One subsystem of 370_genome (pavan-kumar-s/community_modelling), a genome-scale metabolic model of an organism or community that the file does not name: 4 reactions and 1 gene.

1. 1,2-Ethanediol:NAD+ oxidoreductase, EC 1.1.1.77
   NAD + 1,2-Ethanediol <-> H+ + NADH + Glycolaldehyde  (cytosol)
   Genes: NODE_2_349173_348031

2. Propane-1,2-diol:NAD+ oxidoreductase, EC 1.1.1.77
   NAD + 1,2-Propanediol <-> H+ + NADH + L-Lactaldehyde  (cytosol)
   Genes: NODE_2_349173_348031

3. (S)-Propane-1,2-diol:NAD+ oxidoreductase, EC 1.1.1.77
   NAD + (2S)-propane-1,2-diol <-> H+ + NADH + L-Lactaldehyde  (cytosol)
   Genes: NODE_2_349173_348031

4. (R)-Propane-1,2-diol:NAD+ oxidoreductase, EC 1.1.1.77
   NAD + (R)-1,2-Propanediol <-> H+ + NADH + D-Lactaldehyde  (cytosol)
   Genes: NODE_2_349173_348031

Subsystem: FUCDEGRA-NP